EX_glcn_e10.0-EX_tyr__L_e15.0Context_Model (extrevaro/e-merlin): Tyrosine, Tryptophan, and Phenylalanine Metabolism
Organism: Escherichia coli str. K-12 substr. MG1655
14 reactions and 18 genes.
The model file names no subsystems; reactions are grouped by the subsystem or pathway that their identifiers have in BiGG, VMH, KEGG or MetaCyc, so a group may be only a fragment of its pathway.

reaction | equation | compartment | EC | gene rule | PMID
3-deoxy-D-arabino-heptulosonate 7-phosphate synthetase | D-Erythrose 4-phosphate + H2O + Phosphoenolpyruvate => 2-Dehydro-3-deoxy-D-arabino-heptonate 7-phosphate + Phosphate | cytosol | 2.5.1.54 | aroG [b0754] or aroH [b1704] or aroF [b2601] | -
3-dehydroquinate synthase | 2-Dehydro-3-deoxy-D-arabino-heptonate 7-phosphate => 3-Dehydroquinate + Phosphate | cytosol | 4.2.3.4 | aroB [b3389] | -
3-dehydroquinate dehydratase, irreversible | 3-Dehydroquinate => 3-Dehydroshikimate + H2O | cytosol | 4.2.1.10 | aroD [b1693] | -
Shikimate dehydrogenase | 3-Dehydroshikimate + H+ + Nicotinamide adenine dinucleotide phosphate - reduced <=> Nicotinamide adenine dinucleotide phosphate + Shikimate | cytosol | 1.1.1.25, 1.1.1.282 | ydiB [b1692] or aroE [b3281] | -
Shikimate kinase | ATP C10H12N5O13P3 + Shikimate => ADP C10H12N5O10P2 + H+ + Shikimate 5-phosphate | cytosol | 2.7.1.71 | aroL [b0388] or aroK [b3390] | -
3-phosphoshikimate 1-carboxyvinyltransferase | Phosphoenolpyruvate + Shikimate 5-phosphate <=> 5-O-(1-Carboxyvinyl)-3-phosphoshikimate + Phosphate | cytosol | 2.5.1.19 | aroA [b0908] | -
Chorismate synthase | 5-O-(1-Carboxyvinyl)-3-phosphoshikimate => Chorismate + Phosphate | cytosol | 4.2.3.5 | aroC [b2329] | -
Anthranilate synthase | Chorismate + L-Glutamine => Anthranilate + L-Glutamate + H+ + Pyruvate | cytosol | 4.1.3.27 | trpD [b1263] and trpE [b1264] | -
Anthranilate phosphoribosyltransferase | Anthranilate + 5-Phospho-alpha-D-ribose 1-diphosphate => Diphosphate + N-(5-Phospho-D-ribosyl)anthranilate | cytosol | 2.4.2.18 | trpD [b1263] | -
Phosphoribosylanthranilate isomerase (irreversible) | N-(5-Phospho-D-ribosyl)anthranilate => 1-(2-Carboxyphenylamino)-1-deoxy-D-ribulose 5-phosphate | cytosol | 5.3.1.24 | trpC [b1262] | -
Indole-3-glycerol-phosphate synthase | 1-(2-Carboxyphenylamino)-1-deoxy-D-ribulose 5-phosphate + H+ => C'-(3-Indolyl)-glycerol 3-phosphate + CO2 + H2O | cytosol | 4.1.1.48 | trpC [b1262] | -
Tryptophan synthase (indoleglycerol phosphate) | C'-(3-Indolyl)-glycerol 3-phosphate => Glyceraldehyde 3-phosphate + Indole | cytosol | 4.1.2.8, 4.2.1.20 | trpA [b1260] and trpB [b1261] | -
Tryptophanase (L-tryptophan) | H2O + L-Tryptophan <=> Indole + Ammonium + Pyruvate | cytosol | 4.1.99.1 | tnaA [b3708] | -
Phospho-L-tyrosine phosphatase (periplasmic) | H2O + Phosphotyrosine => Phosphate + L-Tyrosine | periplasm | - | aphA [b4055] | -